Pentose Phosphate Pathway in Saccharomyces cerevisiae S288C
Subsystem of iMM904 (bheavner/yeast_models), a genome-scale metabolic model of Saccharomyces cerevisiae S288C. It holds 13 reactions and 16 genes.

1. Deoxyribokinase, EC 2.7.1.15
   ATP + Deoxyribose => 2 Deoxy D ribose 5 phosphate + ADP + H  (cytosol)
   Genes: RBK1

2. glucose 6 phosphate dehydrogenase endoplasmic reticulum, EC 1.1.1.363, 1.1.1.49
   D Glucose 6 phosphate + NADP+ => 6 phospho D glucono 1 5 lactone + H + Nicotinamide adenine dinucleotide phosphate reduced  (endoplasmic_Reticulum)

3. phosphoglucomutase, EC 5.4.2.2
   D Glucose 1 phosphate <=> D Glucose 6 phosphate  (cytosol)
   Genes: PGM1 or PGM2

4. glucose 6 phosphate dehydrogenase, EC 1.1.1.49
   D Glucose 6 phosphate + NADP+ => 6 phospho D glucono 1 5 lactone + H + Nicotinamide adenine dinucleotide phosphate reduced  (cytosol)
   Genes: ZWF1

5. 6 phosphogluconolactonase, EC 3.1.1.31
   6 phospho D glucono 1 5 lactone + H2O => 6 Phospho D gluconate + H  (cytosol)
   Genes: SOL1 or SOL3 or SOL4 or SOL2

6. phosphogluconate dehydrogenase, EC 1.1.1.44
   6 Phospho D gluconate + NADP+ => CO2 + Nicotinamide adenine dinucleotide phosphate reduced + D Ribulose 5 phosphate  (cytosol)
   Genes: GND2 or GND1

7. ribulose 5 phosphate 3 epimerase, EC 5.1.3.1
   D Ribulose 5 phosphate <=> D Xylulose 5 phosphate  (cytosol)
   Genes: RPE1

8. transketolase, EC 2.2.1.1
   alpha D Ribose 5 phosphate + D Xylulose 5 phosphate <=> Glyceraldehyde 3 phosphate + Sedoheptulose 7 phosphate  (cytosol)
   Genes: TKL2 or TKL1

9. transaldolase, EC 2.2.1.2
   Glyceraldehyde 3 phosphate + Sedoheptulose 7 phosphate <=> D Erythrose 4 phosphate + D Fructose 6 phosphate  (cytosol)
   Genes: TAL1 or NQM1

10. transketolase, EC 2.2.1.1
   D Erythrose 4 phosphate + D Xylulose 5 phosphate <=> D Fructose 6 phosphate + Glyceraldehyde 3 phosphate  (cytosol)
   Genes: TKL1 or TKL2

11. ribose 5 phosphate isomerase, EC 5.3.1.6
   alpha D Ribose 5 phosphate <=> D Ribulose 5 phosphate  (cytosol)
   Genes: RKI1

12. phosphopentomutase, EC 5.4.2.7
   alpha D Ribose 1 phosphate <=> alpha D Ribose 5 phosphate  (cytosol)
   Genes: PGM1 or PGM2

13. ribokinase, EC 2.7.1.15
   ATP + D Ribose => ADP + H + alpha D Ribose 5 phosphate  (cytosol)
   Genes: RBK1

Genes: RBK1, ZWF1, GND2, GND1, SOL1, SOL3, SOL4, SOL2, PGM1, PGM2, RPE1, RKI1, TAL1, NQM1, TKL2, TKL1